Fatty Acid Metabolism in an organism or community that the file does not name
Subsystem of SRR9205810.asm1 (Gibbons-Lab/2021_microbiome_course_data), a genome-scale metabolic model of an organism or community that the file does not name. It holds 16 reactions and 6 genes.
The model file names no subsystems; reactions are grouped by the subsystem or pathway that their identifiers have in BiGG, VMH, KEGG or MetaCyc, so a group may be only a fragment of its pathway.

1. Fatty acid  CoA ligase  tetradecenoate, EC 6.2.1.3
   ATP + CoA + Tetradecenoate (n-C14:1) → AMP + Diphosphate + Tetradecenoyl-CoA (n-C14:1CoA)  (cytosol)
   Genes: k141_41_73 or k141_51_41 or k141_56_28
   MetaNetX MNXR99148

2. Fatty acid  CoA ligase  hexanoate
   ATP + CoA + Hexanoate (n-C6:0) → AMP + Hexanoyl-CoA (n-C6:0CoA) + Diphosphate  (cytosol)
   Genes: k141_41_73

3. Malonyl-CoA Decarboxylase cytoplasmic, EC 4.1.1.9
   H+ + Malonyl CoA → Acetyl-CoA + CO2  (cytosol)
   Genes: k141_29_104
   Rhea 18781, 18782; KEGG R00233; MetaNetX MNXR101412

4. Fatty acid synthase  n C80   lumped reaction, EC 2.3.1.85
   Acetyl-CoA + 8 H+ + 3 Malonyl CoA + 6 NADPH → 3 CO2 + 4 CoA + 2 H2O + 6 NADP+ + Octanoate (n-C8:0)  (cytosol)
   Genes: k141_47_57
   MetaNetX MNXR99416

5. Fatty acid synthase  n C100, EC 2.3.1.85
   3 H+ + Malonyl CoA + 2 NADPH + Octanoate (n-C8:0) → CO2 + CoA + Decanoate (n-C10:0) + H2O + 2 NADP+  (cytosol)
   Genes: k141_47_57
   MetaNetX MNXR99382

6. Fatty acid synthase  n C120, EC 2.3.1.85
   Decanoate (n-C10:0) + 3 H+ + Malonyl CoA + 2 NADPH → CO2 + CoA + Dodecanoate (n-C12:0) + H2O + 2 NADP+  (cytosol)
   Genes: k141_47_57
   MetaNetX MNXR99386

7. Fatty acid synthase  n C140, EC 2.3.1.85
   Dodecanoate (n-C12:0) + 3 H+ + Malonyl CoA + 2 NADPH → CO2 + CoA + H2O + 2 NADP+ + Tetradecanoate (n-C14:0)  (cytosol)
   Genes: k141_47_57 or k141_75_69
   MetaNetX MNXR99390

8. Fatty acid synthase  n C160, EC 2.3.1.85
   3 H+ + Malonyl CoA + 2 NADPH + Tetradecanoate (n-C14:0) → CO2 + CoA + H2O + Hexadecanoate (n-C16:0) + 2 NADP+  (cytosol)
   Genes: k141_47_57
   MetaNetX MNXR99396

9. Fatty acid synthase  n C180, EC 2.3.1.85
   3 H+ + Hexadecanoate (n-C16:0) + Malonyl CoA + 2 NADPH → CO2 + CoA + H2O + 2 NADP+ + Octadecanoate (n-C18:0)  (cytosol)
   Genes: k141_47_57
   MetaNetX MNXR99402

10. Fatty acid oxidation (octadecanoate)
   ATP + 9 CoA + 8 FAD + 8 H2O + 8 NAD+ + Octadecanoate (n-C18:0) → 9 Acetyl-CoA + AMP + 8 FADH2 + 8 H+ + 8 NADH + Diphosphate  (cytosol)
   MetaNetX MNXR99259

11. Fatty acid synthase  n C181
   4 H+ + Hexadecanoate (n-C16:0) + Malonyl CoA + 3 NADPH + O2 → CO2 + CoA + 3 H2O + 3 NADP+ + Octadecenoate (n-C18:1)  (cytosol)
   Genes: k141_47_57
   MetaNetX MNXR99406

12. Fatty acid synthase  n C161
   4 H+ + Malonyl CoA + 3 NADPH + O2 + Tetradecanoate (n-C14:0) → CO2 + CoA + 3 H2O + Hexadecenoate (n-C16:1) + 3 NADP+  (cytosol)
   Genes: k141_47_57
   MetaNetX MNXR99400

13. FAO11
   ATP + 8 CoA + 6 FAD + 7 H2O + Hexadecenoate (n-C16:1) + 7 NAD+ → 8 Acetyl-CoA + AMP + 6 FADH2 + 7 H+ + 7 NADH + Diphosphate  (cytosol)
   MetaNetX MNXR99247

14. Long-Chain-Fatty-Acid Coenzyme A Ligase
   ATP + CoA + Dodecanoate (n-C12:0) → AMP + Dodecanoyl-CoA (n-C12:0CoA) + Diphosphate  (cytosol)
   Genes: k141_41_73 or k141_51_41 or k141_56_28

15. Fatty acid CoA thioesterase  pentanoate
   H2O + Pentanoyl-CoA → CoA + H+ + Pentanoate  (cytosol)

16. Fatty acid  CoA ligase  pentanoate
   ATP + CoA + Pentanoate → AMP + Diphosphate + Pentanoyl-CoA  (cytosol)
   Genes: k141_41_73